One subsystem of KBase model GCF_000153485.2, a genome-scale metabolic model of Psychroflexus torquis ATCC 700755: 11 reactions and 11 genes.
The model file names no subsystems; reactions are grouped by the subsystem or pathway that their identifiers have in BiGG, VMH, KEGG or MetaCyc, so a group may be only a fragment of its pathway.

1. (S)-malate:NAD+ oxidoreductase, EC 1.1.1.299, 1.1.1.37
   NAD + L-Malate ⇌ NADH + Oxaloacetate + H+  (cytosol)
   Genes: P700755_RS12075

2. acetyl-CoA:oxaloacetate C-acetyltransferase (thioester-hydrolysing), EC 2.3.3.1, 2.3.3.16, 2.3.3.3
   H2O + Acetyl-CoA + Oxaloacetate → CoA + H+ + Citrate  (cytosol)
   Genes: P700755_RS04580

3. citrate hydro-lyase (cis-aconitate-forming), EC 4.2.1.3, 4.2.1.4
   Citrate ⇌ H2O + cis-Aconitate  (cytosol)
   Genes: P700755_RS17430 and P700755_RS13910

4. isocitrate hydro-lyase (cis-aconitate-forming), EC 4.2.1.3
   Isocitrate ⇌ H2O + cis-Aconitate  (cytosol)
   Genes: P700755_RS17430 and P700755_RS13910

5. Succinate:CoA ligase (ADP-forming), EC 6.2.1.5
   ATP + CoA + Succinate ⇌ ADP + Phosphate + Succinyl-CoA  (cytosol)
   Genes: P700755_RS17675 and P700755_RS14130

6. succinyl-CoA:enzyme N6-(dihydrolipoyl)lysine S-succinyltransferase, EC 2.3.1.61
   Succinyl-CoA + Dihydrolipoamide ⇌ CoA + S-Succinyldihydrolipoamide  (cytosol)
   Genes: P700755_RS11180

7. 3-Carboxy-1-hydroxypropyl-ThPP:lipoamde, EC 1.2.4.2
   Lipoamide + 3-Carboxy-1-hydroxypropyl-ThPP ⇌ TPP + S-Succinyldihydrolipoamide  (cytosol)
   Genes: P700755_RS11175

8. 2-Oxoglutarate:Thiamin diphosphate 2-oxidoreductase(decarboxylating, EC 1.2.4.2
   2-Oxoglutarate + TPP + H+ → CO2 + 3-Carboxy-1-hydroxypropyl-ThPP  (cytosol)
   Genes: P700755_RS11175

9. (S)-malate hydro-lyase (fumarate-forming), EC 4.2.1.2
   L-Malate ⇌ H2O + Fumarate  (cytosol)
   Genes: P700755_RS02330

10. Isocitrate:NADP+ oxidoreductase (decarboxylating), EC 1.1.1.42
   NADP + Isocitrate ⇌ NADPH + H+ + Oxalosuccinate  (cytosol)
   Genes: P700755_RS15220 and P700755_RS11445

11. oxalosuccinate carboxy-lyase (2-oxoglutarate-forming), EC 1.1.1.42, 4.1.1.-
   H+ + Oxalosuccinate → CO2 + 2-Oxoglutarate  (cytosol)
   Genes: P700755_RS15220 and P700755_RS11445

Genes: P700755_RS15220, P700755_RS11445, P700755_RS11175, P700755_RS11180, P700755_RS12075, P700755_RS17675, P700755_RS14130, P700755_RS02330, P700755_RS17430, P700755_RS13910, P700755_RS04580

Subsystem: Citrate cycle (TCA cycle)